Path2Models BMID000000142634: Selenocompound metabolism
Organism: Lactobacillus johnsonii DPC 6026
6 reactions and 5 genes.
The model assigns no subsystems; reactions are grouped by the KEGG pathway of their KEGG reaction, so a group may be only a fragment of its pathway. Arrows are two-way because the pipeline did not curate directions.

1. Hydrogen selenide:NADP+ oxidoreductase, EC 1.8.1.2, 1.8.1.9
   2 H(+) + 3 H2O + 3 NADP(+) + hydrogen selenide <-> 5 H(+) + selenous acid + 3 NADPH  (intracellular)
   Genes: LJP_0493c or LJP_1301c
   KEGG R03596

2. Selenomethionine:tRNAMet ligase (AMP-forming), EC 6.1.1.10
   diphosphate(3-) + AMP + Sem-tRNA(Met) <-> L-selenomethionine + ATP + tRNA(Met)  (intracellular)
   Genes: LJP_0207
   KEGG R04773

3. L-selenocysteine selenide-lyase (L-alanine-forming), EC 4.4.1.16
   H(+) + L-alanine zwitterion + an oxidized electron acceptor + hydrogen selenide <-> AH2 + L-selenocysteine zwitterion  (intracellular)
   Genes: LJP_1017c
   KEGG R03599

4. Se-methyl-L-selenocysteine methaneselenol-lyase (deaminating; pyruvate-forming), EC 4.4.1.16
   H2O + Se-methyl-L-selenocysteine zwitterion <-> NH4(+) + pyruvate + methylselenol  (intracellular)
   Genes: LJP_1017c
   KEGG R09366

5. methaneselenol:NADP+ oxidoreductase, EC 1.8.1.9
   2 H2O + 2 NADP(+) + methylselenol <-> 2 H(+) + Methylselenic acid + 2 NADPH  (intracellular)
   Genes: LJP_0493c or LJP_1301c
   KEGG R09372

6. Selenocystathionine L-homocysteine-lyase (deaminating), EC 4.4.1.8
   2 H(+) + NH4(+) + pyruvate + selenohomocysteine <-> 2 H(+) + L-selenocystathionine + H2O  (intracellular)
   Genes: LJP_1237c
   KEGG R04941